GFM_MEintmetabat6647_SEED_model (celawson87/reverseEcology): Alanine, aspartate and glutamate metabolism
Organism: an organism or community that the file does not name
6 reactions and 7 genes.
The model file names no subsystems; reactions are grouped by the subsystem or pathway that their identifiers have in BiGG, VMH, KEGG or MetaCyc, so a group may be only a fragment of its pathway.

- 2 H2O + NAD + 1-Pyrroline-5-carboxylate <=> H+ + NADH + L-Glutamate in the cytosol_0. L-1-Pyrroline-5-carboxylate:NAD+ oxidoreductase (EC 1.5.1.12), encoded by kb|g.236123.CDS.504.
- ATP + NH3 + L-Glutamate => H+ + Phosphate + L-Glutamine + ADP in the cytosol_0. L-Glutamate:ammonia ligase (ADP-forming) (EC 6.3.1.2), encoded by kb|g.236123.CDS.247.
- D-fructose-6-phosphate + L-Glutamine <=> L-Glutamate + D-Glucosamine phosphate in the cytosol_0. L-Glutamine:D-fructose-6-phosphate aminotransferase (hexose (EC 2.6.1.16), encoded by kb|g.236123.CDS.575.
- L-Aspartate + 2-Oxoglutarate <=> Oxaloacetate + L-Glutamate in the cytosol_0. L-Aspartate:2-oxoglutarate aminotransferase (EC 2.6.1.1), encoded by kb|g.236123.CDS.38 or kb|g.236123.CDS.653.
- ATP + L-Aspartate + Citrulline <=> AMP + L-Argininosuccinate + PPi in the cytosol_0. L-Citrulline:L-aspartate ligase (AMP-forming) (EC 6.3.4.5), encoded by kb|g.236123.CDS.391.
- L-Argininosuccinate <=> Fumarate + L-Arginine in the cytosol_0. N-(L-Argininosuccinate) arginie-lyase (EC 4.3.2.1), encoded by kb|g.236123.CDS.841.